One subsystem of Path2Models BMID000000142845, a genome-scale metabolic model of Marinobacter adhaerens (strain HP15): 2 reactions and 5 genes.
The model assigns no subsystems; reactions are grouped by the KEGG pathway of their KEGG reaction, so a group may be only a fragment of its pathway. Arrows are two-way because the pipeline did not curate directions.

reaction | equation | compartment | EC | gene rule | PMID
trans-2-Methyl-5-isopropylhexa-2,5-dienoyl-CoA hydro-lyase | 3-Hydroxy-2,6-dimethyl-5-methylene-heptanoyl-CoA <-> trans-2-Methyl-5-isopropylhexa-2,5-dienoyl-CoA + H2O | intracellular | 4.2.1.17 | HP15_1232 or HP15_1512 or HP15_2717 or HP15_4082 or HP15_864 | -
cis-2-Methyl-5-isopropylhexa-2,5-dienoyl-CoA hydro-lyase | 3-Hydroxy-2,6-dimethyl-5-methylene-heptanoyl-CoA <-> cis-2-Methyl-5-isopropylhexa-2,5-dienoyl-CoA + H2O | intracellular | 4.2.1.17 | HP15_1232 or HP15_1512 or HP15_2717 or HP15_4082 or HP15_864 | -

Genes: HP15_1232, HP15_1512, HP15_2717, HP15_4082, HP15_864

Subsystem: Limonene and pinene degradation